De Novo Triacylglycerol Biosynthesis TG(18:1(9Z)/22:1(13Z)/20:2(11Z,14Z)) (PW161173)

Organism: Bos taurus
Category: Metabolic
Propagated by homology from PW034108

Description:
A triglyceride (TG, triacylglycerol, TAG, or triacylglyceride) is an ester derived from glycerol and three fatty acids. Triglycerides are the main constituents of body fat in humans and other animals, as well as vegetable fat. They are also present in the blood to enable the bidirectional transference of adipose fat and blood glucose from the liver, and are a major component of human skin oils. (Wikipedia) De novo biosynthesis of triglycerides is also known as the phosphatidic acid pathway, and it is mainly associated with the liver and adipose tissue. All membrane-localized enzymes are coloured dark green in the image. First, dihydroxyacetone phosphate (or glycerone phosphate) from glycolysis is used by the cytosolic enzyme glycerol-3-phosphate dehydrogenase [NAD(+)] to synthesize sn-glycerol 3-phosphate. Second, the mitochondrial outer membrane enzyme glycerol-3-phosphate acyltransferase esterifies an acyl-group to the sn-1 position of sn-glycerol 3-phosphate to form 1-acyl-sn-glycerol 3-phosphate (lysophosphatidic acid or LPA). The next three steps are localized to the endoplasmic reticulum membrane. The enzyme 1-acyl-sn-glycerol-3-phosphate acyltransferase converts LPA into phosphatidic acid (1,2-diacyl-sn-glycerol 3-phosphate) by esterifying an acyl-group to the sn-2 position of the glycerol backbone. Next, magnesium-dependent phosphatidate phosphatase catalyzes the conversion of phosphatidic acid into diacylglycerol. Last, the enzyme diacylglycerol O-acyltransferase synthesizes triacylglycerol from diacylglycerol and a fatty acyl-CoA.

Proteins:
Glycerol-3-phosphate dehydrogenase [NAD(+)], cytoplasmic (GPD1, Q5EA88)

Metabolites:
Coenzyme A; DG(18:1(9Z)/22:1(13Z)/0:0); Dihydroxyacetone phosphate; Eicosadienoyl-CoA; Erucoyl-CoA; Glycerol 3-phosphate; Hydrogen Ion; LysoPA(18:1(9Z)/0:0); NAD; NADH; Oleoyl-CoA; PA(18:1(9Z)/22:1(13Z)); Phosphate; TG(18:1(9Z)/22:1(13Z)/20:2(11Z,14Z)); Water

Reactions among these elements:
1. Dihydroxyacetone phosphate + NADH => Glycerol 3-phosphate + NAD; catalysed by Glycerol-3-phosphate dehydrogenase [NAD(+)], cytoplasmic (GPD1)
2. Oleoyl-CoA + Glycerol 3-phosphate => Coenzyme A + LysoPA(18:1(9Z)/0:0); catalysed by Glycerol-3-phosphate acyltransferase (GNPAT), glycerol-3-phosphate acyltransferase
3. LysoPA(18:1(9Z)/0:0) + Erucoyl-CoA => Coenzyme A + PA(18:1(9Z)/22:1(13Z)); catalysed by 1-Acyl-sn-glycerol-3-phosphate acyltransferase (AGPAT1)
4. PA(18:1(9Z)/22:1(13Z)) + Water => DG(18:1(9Z)/22:1(13Z)/0:0) + Phosphate; catalysed by Phosphatidate phosphatase
5. DG(18:1(9Z)/22:1(13Z)/0:0) + Eicosadienoyl-CoA => TG(18:1(9Z)/22:1(13Z)/20:2(11Z,14Z)) + Coenzyme A; catalysed by Diacylglycerol O-acyltransferase